Inorganic Ion Transport and Metabolism in Helicobacter cetorum MIT 00-7128
Subsystem of KBase model GCF_000259255.1, a genome-scale metabolic model of Helicobacter cetorum MIT 00-7128. It holds 5 reactions and 2 genes.
The model file names no subsystems; reactions are grouped by the subsystem or pathway that their identifiers have in BiGG, VMH, KEGG or MetaCyc, so a group may be only a fragment of its pathway.

1. Cadmium-translocating P-type ATPase (rxn05516_c0), EC 3.6.3.3, 3.6.3.46, 3.A.3.-.-
   H2O [cytosol] + ATP [cytosol] + Cd2+ [cytosol] → ADP [cytosol] + Phosphate [cytosol] + H+ [cytosol] + Cd2+ [extracellular space]
   Genes: HCW_RS01405

2. iron (II) transport via ABC system (rxn05555_c0)
   H2O [cytosol] + ATP [cytosol] + Fe2+ [extracellular space] → ADP [cytosol] + Phosphate [cytosol] + H+ [cytosol] + Fe2+ [cytosol]
   Genes: HCW_RS04505

3. ATP phosphohydrolase (ferric-ion-transporting) (rxn05195_c0), EC 3.6.3.30, 7.2.2.e
   H2O [cytosol] + ATP [cytosol] + fe3 [extracellular space] → ADP [cytosol] + Phosphate [cytosol] + H+ [cytosol] + fe3 [cytosol]

4. Mercury (Hg+2) ABC transporter (rxn10343_c0)
   H2O [cytosol] + ATP [cytosol] + Hg2+ [cytosol] → ADP [cytosol] + Phosphate [cytosol] + H+ [cytosol] + Hg2+ [extracellular space]
   Genes: HCW_RS01405

5. Hydrogen sulfide oxidation (rxn08688_c0)
   Sulfate + H+ → 2 O2 + H2S  (cytosol)

Genes: HCW_RS01405, HCW_RS04505